Pathway: Metabolic pathways - Bacteroides thetaiotaomicron 7330 (part 5 of 6)
KEGG pathway btho01100
Organism: Bacteroides thetaiotaomicron 7330 (Prokaryotes > Bacteria > Bacteroidota > Bacteroides)
Derived from the reference map by orthology, which does not show that the pathway is active here.

[Further reactions]
- Isoquercitrin <=> Rutin. Rutin + H2O <=> Isoquercitrin + beta-L-Rhamnose (R13063, EC 3.2.1.40). Catalysed by alpha-L-rhamnosidase: nanB (Btheta7330_02628), Btheta7330_04149, Btheta7330_04382, Btheta7330_04383.
- Quercetin <=> Isoquercitrin. Isoquercitrin + H2O <=> Quercetin + beta-D-Glucose (R13065, EC 3.2.1.21). Catalysed by beta-glucosidase: xyl3A_1, bglX_1, bglX_2, xyl3A_2, bglX_3, bglX_4, bglX_5, bglB_2.
- Itaconate <=> Itaconyl-CoA. ATP + Itaconate + CoA <=> ADP + Orthophosphate + Itaconyl-CoA (R02404, EC 6.2.1.5). Catalysed by succinyl-CoA synthetase alpha subunit: sucD; succinyl-CoA synthetase beta subunit: sucC.
- Glycerone phosphate <=> Methylglyoxal. Glycerone phosphate <=> Methylglyoxal + Orthophosphate (R01016, EC 4.2.3.3). Catalysed by methylglyoxal synthase: mgsA_1 (Btheta7330_00891), mgsA_2 (Btheta7330_01642).
- D-Fructose 6-phosphate <=> D-Fructose 1,6-bisphosphate. Diphosphate + D-Fructose 6-phosphate <=> Orthophosphate + D-Fructose 1,6-bisphosphate (R00764, EC 2.7.1.90). Catalysed by diphosphate-dependent phosphofructokinase: pfkA_3 (Btheta7330_03070); ATP-dependent phosphofructokinase / diphosphate-dependent phosphofructokinase: pfkA_4.
- D-Ribulose 5-phosphate <=> D-Ribitol 5-phosphate. D-Ribitol 5-phosphate + NADP+ <=> D-Ribulose 5-phosphate + NADPH + H+ (R01525, EC 1.1.1.405). Catalysed by ribitol-5-phosphate 2-dehydrogenase (NADP+) / D-ribitol-5-phosphate cytidylyltransferase: ispD2_2.
- GTP <=> Guanosine 3'-diphosphate 5'-triphosphate. ATP + GTP <=> AMP + Guanosine 3'-diphosphate 5'-triphosphate (R00429, EC 2.7.6.5). Catalysed by GTP diphosphokinase / guanosine-3',5'-bis(diphosphate) 3'-diphosphatase: relA (Btheta7330_02290), spoT (Btheta7330_04258).
- Guanosine 3'-diphosphate 5'-triphosphate <=> Guanosine 3',5'-bis(diphosphate). Guanosine 3'-diphosphate 5'-triphosphate + H2O <=> Guanosine 3',5'-bis(diphosphate) + Orthophosphate (R03409, EC 3.6.1.11, 3.6.1.40). Catalysed by exopolyphosphatase / guanosine-5'-triphosphate,3'-diphosphate pyrophosphatase: gppA (Btheta7330_02036).
- Guanosine 3',5'-bis(diphosphate) <=> GDP. Guanosine 3',5'-bis(diphosphate) + H2O <=> GDP + Diphosphate (R00336, EC 3.1.7.2). Catalysed by GTP diphosphokinase / guanosine-3',5'-bis(diphosphate) 3'-diphosphatase: relA, spoT.
- GDP <=> GTP. GTP + Pyruvate <=> GDP + Phosphoenolpyruvate (R00430, EC 2.7.1.40). Catalysed by pyruvate kinase: pyk.
- Guanine <=> GMP. GMP + Diphosphate <=> Guanine + 5-Phospho-alpha-D-ribose 1-diphosphate (R01229, EC 2.4.2.22, 2.4.2.8). Catalysed by hypoxanthine phosphoribosyltransferase: hpt (Btheta7330_03713); xanthine phosphoribosyltransferase: xpt (Btheta7330_02950).
- Xanthine <=> Xanthosine 5'-phosphate. Xanthosine 5'-phosphate + Diphosphate <=> Xanthine + 5-Phospho-alpha-D-ribose 1-diphosphate (R02142, EC 2.4.2.22, 2.4.2.8). Catalysed by hypoxanthine phosphoribosyltransferase: hpt; xanthine phosphoribosyltransferase: xpt.
- Xanthosine 5'-phosphate <=> Xanthosine. Xanthosine 5'-phosphate + H2O <=> Xanthosine + Orthophosphate (R02719, EC 3.1.3.5). Catalysed by 5'-nucleotidase: yfkN_2; 5'/3'-nucleotidase: surE.
- Xanthosine <=> Xanthine. Xanthosine + Orthophosphate <=> Xanthine + alpha-D-Ribose 1-phosphate (R02297, EC 2.4.2.1). Catalysed by purine-nucleoside phosphorylase: punA.
- dGTP <=> dGMP. dGTP + H2O <=> dGMP + Diphosphate (R01855, EC 3.6.1.-). Catalysed by XTP/dITP diphosphohydrolase: Btheta7330_05153.
- dGTP <=> Deoxyguanosine. dGTP + H2O <=> Deoxyguanosine + Triphosphate (R01856, EC 3.1.5.1). Catalysed by dGTPase: dgt (Btheta7330_04834).
- Deoxyguanosine <=> dGMP. dGMP + H2O <=> Deoxyguanosine + Orthophosphate (R01968, EC 3.1.3.5). Catalysed by 5'-nucleotidase: yfkN_2; 5'/3'-nucleotidase: surE.
- Deoxyguanosine <=> Guanine. Deoxyguanosine + Orthophosphate <=> Guanine + 2-Deoxy-D-ribose 1-phosphate (R01969, EC 2.4.2.1). Catalysed by purine-nucleoside phosphorylase: punA.
- GTP <=> dGTP. GTP + Formate <=> dGTP + CO2 + H2O (R11633, EC 1.1.98.6). Catalysed by ribonucleoside-triphosphate reductase (formate): nrdD (Btheta7330_01048).
- Dihydrofolate <=> Folate. Dihydrofolate + NAD+ <=> Folate + NADH + H+ (R02235, EC 1.5.1.3). Catalysed by dihydrofolate reductase: folA.
- Folate <=> Tetrahydrofolate. Tetrahydrofolate + 2 NAD+ <=> Folate + 2 NADH + 2 H+ (R00937, EC 1.5.1.3). Catalysed by dihydrofolate reductase: folA.
- Tetrahydrofolate <=> 10-Formyltetrahydrofolate. 10-Formyltetrahydrofolate + H2O <=> Formate + Tetrahydrofolate (R00944, EC 3.5.1.10). Catalysed by formyltetrahydrofolate deformylase: purU (Btheta7330_01840).
- Tetrahydrofolate <=> Folinic acid. Folinic acid + L-Glutamate <=> Tetrahydrofolate + N-Formyl-L-glutamate (R03189, EC 2.1.2.5). Catalysed by glutamate formiminotransferase / 5-formyltetrahydrofolate cyclo-ligase: Btheta7330_00393.
- Folinic acid <=> 5,10-Methenyltetrahydrofolate. ATP + Folinic acid + H+ <=> ADP + Orthophosphate + 5,10-Methenyltetrahydrofolate (R02301, EC 6.3.3.2). Catalysed by glutamate formiminotransferase / 5-formyltetrahydrofolate cyclo-ligase: Btheta7330_00393; 5-formyltetrahydrofolate cyclo-ligase: Btheta7330_03846.
- Tetrahydrofolate <=> 10-Formyltetrahydrofolate. L-Methionyl-tRNA + 10-Formyltetrahydrofolate <=> Tetrahydrofolate + N-Formylmethionyl-tRNA (R03940, EC 2.1.2.9). Catalysed by methionyl-tRNA formyltransferase: fmt (Btheta7330_00537).
- Tetrahydrofolate <=> 5,10-Methenyltetrahydrofolate. 5'-Phosphoribosylglycinamide + 5,10-Methenyltetrahydrofolate + H2O <=> 5'-Phosphoribosyl-N-formylglycinamide + Tetrahydrofolate (R04326, EC 2.1.2.2). Catalysed by phosphoribosylglycinamide formyltransferase 1: purN.
- Folate <=> Tetrahydrofolate. Tetrahydrofolate + 2 NADP+ <=> Folate + 2 NADPH + 2 H+ (R00940, EC 1.5.1.3). Catalysed by dihydrofolate reductase: folA.
- Dihydrofolate <=> Folate. Dihydrofolate + NADP+ <=> Folate + NADPH + H+ (R02236, EC 1.5.1.3). Catalysed by dihydrofolate reductase: folA.
- L-Methionine <=> Methanethiol. O-Acetyl-L-homoserine + Methanethiol <=> L-Methionine + Acetate (R00651, EC 2.5.1.49). Catalysed by O-acetylhomoserine (thiol)-lyase: mdeA_1 (Btheta7330_00703), mdeA_2 (Btheta7330_01091).
- Adenylyl sulfate <=> P1,P4-Bis(5'-adenosyl)tetraphosphate. Adenylyl sulfate + ATP <=> Sulfate + P1,P4-Bis(5'-adenosyl)tetraphosphate (R01618, EC 2.7.7.53). Catalysed by ATP adenylyltransferase: Btheta7330_03392.
- AMP <=> Adenine. AMP + H2O <=> Adenine + D-Ribose 5-phosphate (R00182, EC 3.2.2.4). Catalysed by AMP nucleosidase: amn (Btheta7330_02518).
- Adenosine <=> Adenine. Adenosine + Orthophosphate <=> Adenine + alpha-D-Ribose 1-phosphate (R01561, EC 2.4.2.1). Catalysed by purine-nucleoside phosphorylase: punA; purine-nucleoside/S-methyl-5'-thioadenosine phosphorylase / adenosine deaminase: Btheta7330_03710.
- AMP <=> Adenine. AMP + Diphosphate <=> Adenine + 5-Phospho-alpha-D-ribose 1-diphosphate (R00190, EC 2.4.2.7). Catalysed by adenine phosphoribosyltransferase: apt (Btheta7330_05035).
- P1,P4-Bis(5'-adenosyl)tetraphosphate <=> ADP. ADP + ATP <=> Orthophosphate + P1,P4-Bis(5'-adenosyl)tetraphosphate (R00126, EC 2.7.7.53). Catalysed by ATP adenylyltransferase: Btheta7330_03392.
- dATP <=> dADP. dATP + Pyruvate <=> dADP + Phosphoenolpyruvate (R01138, EC 2.7.1.40). Catalysed by pyruvate kinase: pyk.
- dADP <=> dAMP. ATP + dAMP <=> ADP + dADP (R01547, EC 2.7.4.3). Catalysed by adenylate kinase: adk.
- dAMP <=> Deoxyadenosine. dAMP + H2O <=> Deoxyadenosine + Orthophosphate (R02088, EC 3.1.3.5). Catalysed by 5'-nucleotidase: yfkN_2; 5'/3'-nucleotidase: surE.
- Deoxyadenosine <=> Adenine. Deoxyadenosine + Orthophosphate <=> Adenine + 2-Deoxy-D-ribose 1-phosphate (R02557, EC 2.4.2.1). Catalysed by purine-nucleoside phosphorylase: punA.
- ATP <=> dATP. ATP + Formate <=> dATP + CO2 + H2O (R11634, EC 1.1.98.6). Catalysed by ribonucleoside-triphosphate reductase (formate): nrdD.
- L-Methionine <=> L-Methionine S-oxide. L-Methionine + Thioredoxin disulfide + H2O <=> L-Methionine S-oxide + Thioredoxin (R02025, EC 1.8.4.14). Catalysed by L-methionine (R)-S-oxide reductase: msrC (Btheta7330_01201).
- Cob(I)yrinate a,c diamide <=> Adenosyl cobyrinate a,c diamide. Cob(I)yrinate a,c diamide + ATP <=> Adenosyl cobyrinate a,c diamide + Triphosphate (R05220, EC 2.5.1.17). Catalysed by cob(I)alamin adenosyltransferase: yvqK; cob(I)alamin adenosyltransferase: btuR.
- 1-(5'-Phosphoribosyl)-5-amino-4-imidazolecarboxamide <=> 5-Amino-4-imidazolecarboxyamide. 1-(5'-Phosphoribosyl)-5-amino-4-imidazolecarboxamide + Diphosphate <=> 5-Amino-4-imidazolecarboxyamide + 5-Phospho-alpha-D-ribose 1-diphosphate (R04378, EC 2.4.2.7). Catalysed by adenine phosphoribosyltransferase: apt.
- Hypoxanthine <=> Deoxyinosine. Deoxyinosine + Orthophosphate <=> Hypoxanthine + 2-Deoxy-D-ribose 1-phosphate (R02748, EC 2.4.2.1). Catalysed by purine-nucleoside phosphorylase: punA.
- IMP <=> Hypoxanthine. IMP + Diphosphate <=> Hypoxanthine + 5-Phospho-alpha-D-ribose 1-diphosphate (R01132, EC 2.4.2.8). Catalysed by hypoxanthine phosphoribosyltransferase: hpt.
- Dimethylallyl diphosphate <=> tRNA containing 6-isopentenyladenosine. Dimethylallyl diphosphate + tRNA adenine <=> Diphosphate + tRNA containing 6-isopentenyladenosine (R01122, EC 2.5.1.75). Catalysed by tRNA dimethylallyltransferase: miaA_1 (Btheta7330_03776), miaA_2 (Btheta7330_03905).
- 3-Methyl-2-oxobutanoic acid <=> [Dihydrolipoyllysine-residue (2-methylpropanoyl)transferase] S-(2-methylpropanoyl)dihydrolipoyllysine. 3-Methyl-2-oxobutanoic acid + Enzyme N6-(lipoyl)lysine <=> [Dihydrolipoyllysine-residue (2-methylpropanoyl)transferase] S-(2-methylpropanoyl)dihydrolipoyllysine + CO2 (R01701, EC 1.2.4.4). Catalysed by 2-oxoisovalerate dehydrogenase E1 component: bfmBAB.
- 2-Oxobutanoate <=> Propanoyl-CoA. 2-Oxobutanoate + CoA <=> Propanoyl-CoA + Formate (R06987, EC 2.3.1.54). Catalysed by formate C-acetyltransferase: pflB.
- 2-Oxobutanoate <=> 2-(alpha-Hydroxypropyl)thiamine diphosphate. 2-Oxobutanoate + Thiamin diphosphate <=> 2-(alpha-Hydroxypropyl)thiamine diphosphate + CO2 (R10996, EC 1.2.4.4). Catalysed by 2-oxoisovalerate dehydrogenase E1 component: bfmBAB.
- 2-(alpha-Hydroxypropyl)thiamine diphosphate <=> Enzyme N6-(S-propyldihydrolipoyl)lysine. 2-(alpha-Hydroxypropyl)thiamine diphosphate + Enzyme N6-(lipoyl)lysine <=> Enzyme N6-(S-propyldihydrolipoyl)lysine + Thiamin diphosphate (R10997, EC 1.2.4.4). Catalysed by 2-oxoisovalerate dehydrogenase E1 component: bfmBAB.
- (S)-3-Methyl-2-oxopentanoic acid <=> [Dihydrolipoyllysine-residue (2-methylpropanoyl)transferase] S-(2-methylbutanoyl)dihydrolipoyllysine. (S)-3-Methyl-2-oxopentanoic acid + Enzyme N6-(lipoyl)lysine <=> [Dihydrolipoyllysine-residue (2-methylpropanoyl)transferase] S-(2-methylbutanoyl)dihydrolipoyllysine + CO2 (R04225, EC 1.2.4.4). Catalysed by 2-oxoisovalerate dehydrogenase E1 component: bfmBAB.
- alpha-D-Glucose <=> D-Fructose (R00878, EC 5.3.1.5). Catalysed by xylose isomerase: xylA (Btheta7330_02416).
- D-Fructose <=> D-Fructose 6-phosphate. ATP + D-Fructose <=> ADP + D-Fructose 6-phosphate (R00760, EC 2.7.1.1, 2.7.1.4). Catalysed by hexokinase: Btheta7330_04294; fructokinase: frlD (Btheta7330_01257), ydjH_3 (Btheta7330_04995).
- D-Fructose 1-phosphate <=> Glycerone phosphate. D-Fructose 1-phosphate <=> Glycerone phosphate + D-Glyceraldehyde (R02568, EC 4.1.2.13). Catalysed by fructose-bisphosphate aldolase, class II: fda; fructose-bisphosphate aldolase, class I: fbaB_1, fbaB_2.
- alpha-D-Glucose <=> beta-D-Glucose (R01602, EC 5.1.3.3). Catalysed by aldose 1-epimerase: mro_1, mro_2, mro_3, mro_4, mro_5, mro_6.
- beta-D-Glucose <=> beta-D-Glucose 6-phosphate. ATP + beta-D-Glucose <=> ADP + beta-D-Glucose 6-phosphate (R01600, EC 2.7.1.1, 2.7.1.2). Catalysed by hexokinase: Btheta7330_04294; glucokinase: glcK, glkA, mak.
- alpha-D-Glucose <=> Dextrin. Dextrin + H2O <=> D-Glucose + Dextrin (R01791, EC 3.2.1.3). Catalysed by glucan 1,4-alpha-glucosidase: Btheta7330_03397, Btheta7330_04593.
- CTP <=> CMP. CTP + H2O <=> CMP + Diphosphate (R00515, EC 3.6.1.-). Catalysed by nucleoside triphosphate pyrophosphatase: maf (Btheta7330_01342).
- CMP <=> Cytidine. CMP + H2O <=> Cytidine + Orthophosphate (R00511, EC 3.1.3.5, 3.1.3.-). Catalysed by 5'-nucleotidase: yfkN_2; 5'/3'-nucleotidase: surE; pyrimidine 5'-nucleotidase: yfnB (Btheta7330_00771).
- Cytidine <=> Uridine. Cytidine + H2O <=> Uridine + Ammonia (R01878, EC 3.5.4.5). Catalysed by cytidine deaminase: cdd (Btheta7330_01675).
- CMP <=> Cytidine. ATP + Cytidine <=> ADP + CMP (R00513, EC 2.7.1.48). Catalysed by uridine kinase: udk (Btheta7330_03179), thrZ (Btheta7330_04386).
- CMP <=> Cytidine. UTP + Cytidine <=> UDP + CMP (R00516). Catalysed by uridine kinase: udk, thrZ.
- CMP <=> Cytidine. GTP + Cytidine <=> GDP + CMP (R00517, EC 2.7.1.48). Catalysed by uridine kinase: udk, thrZ.
- CMP <=> Cytidine. dATP + Cytidine <=> dADP + CMP (R01548). Catalysed by uridine kinase: udk, thrZ.
- CMP <=> Cytidine. dGTP + Cytidine <=> dGDP + CMP (R02091). Catalysed by uridine kinase: udk, thrZ.
- CMP <=> Cytidine. dCTP + Cytidine <=> dCDP + CMP (R02371). Catalysed by uridine kinase: udk, thrZ.
- CMP <=> Cytidine. dUTP + Cytidine <=> dUDP + CMP (R02372). Catalysed by uridine kinase: udk, thrZ.
- CDP <=> CMP. ATP + CMP <=> ADP + CDP (R00512, EC 2.7.4.25). Catalysed by CMP/dCMP kinase: cmk (Btheta7330_00984).
- dUMP <=> dCMP. dCMP + H2O <=> dUMP + Ammonia (R01663, EC 3.5.4.12). Catalysed by dCMP deaminase: tadA_2 (Btheta7330_03844).
- dUTP <=> UTP. UTP + Formate <=> dUTP + CO2 + H2O (R11635, EC 1.1.98.6). Catalysed by ribonucleoside-triphosphate reductase (formate): nrdD.
- CTP <=> dCTP. CTP + Formate <=> dCTP + CO2 + H2O (R11636, EC 1.1.98.6). Catalysed by ribonucleoside-triphosphate reductase (formate): nrdD.
- Glutaconyl-1-CoA <=> Crotonoyl-CoA. Glutaconyl-1-CoA <=> Crotonoyl-CoA + CO2 (R03028, EC 1.3.8.6, 7.2.4.5). Catalysed by carboxybiotin decarboxylase: gcdB_1, gcdB_2, madB.
- L-Serine <=> Dehydroalanine. L-Serine <=> Dehydroalanine + H2O (R00590, EC 4.3.1.17). Catalysed by L-serine dehydratase: tdcG.
- L-Serine <=> 5,10-Methylenetetrahydromethanopterin. L-Serine + 5,6,7,8-Tetrahydromethanopterin <=> 5,10-Methylenetetrahydromethanopterin + Glycine + H2O (R09099, EC 2.1.2.1). Catalysed by glycine hydroxymethyltransferase: glyA.
- N-Acetyl-D-glucosamine <=> N-Acetyl-D-mannosamine (R01207, EC 5.1.3.8). Catalysed by N-acylglucosamine 2-epimerase: ce_1 (Btheta7330_02908), ce_2 (Btheta7330_02922), ce_3 (Btheta7330_02939), ce_4 (Btheta7330_04680).
- Chitobiose <=> N-Acetyl-D-glucosamine. Chitobiose + H2O <=> 2 N-Acetyl-D-glucosamine (R00022, EC 3.2.1.52). Catalysed by hexosaminidase: Btheta7330_00454, exo_I_1, exo_I_3, exo_I_4, exo_I_5, exo_I_6, exo_I_8, exo_I_9, exo_I_10, exo_I_11, exo_I_12.
- Uroporphyrinogen I <=> Coproporphyrinogen I. Uroporphyrinogen I <=> Coproporphyrinogen I + 4 CO2 (R04972, EC 4.1.1.37). Catalysed by uroporphyrinogen decarboxylase: hemE.
- Hydroxyproline <=> L-1-Pyrroline-3-hydroxy-5-carboxylate. Hydroxyproline + NAD+ <=> L-1-Pyrroline-3-hydroxy-5-carboxylate + NADH + H+ (R03291, EC 1.5.1.2). Catalysed by pyrroline-5-carboxylate reductase: proC_1, proC_2.
- Hydroxyproline <=> L-1-Pyrroline-3-hydroxy-5-carboxylate. Hydroxyproline + NADP+ <=> L-1-Pyrroline-3-hydroxy-5-carboxylate + NADPH + H+ (R03293, EC 1.5.1.2). Catalysed by pyrroline-5-carboxylate reductase: proC_1, proC_2.
- alpha-D-Ribose 1-phosphate <=> D-Ribose 5-phosphate (R01057, EC 5.4.2.2). Catalysed by phosphoglucomutase: pgcA.
- UMP <=> UTP. UTP + H2O <=> UMP + Diphosphate (R00662, EC 3.6.1.-). Catalysed by nucleoside triphosphate pyrophosphatase: maf.
- UMP <=> Uridine. UMP + H2O <=> Uridine + Orthophosphate (R00963, EC 3.1.3.5, 3.1.3.-). Catalysed by 5'-nucleotidase: yfkN_2; 5'/3'-nucleotidase: surE; pyrimidine 5'-nucleotidase: yfnB.
- UMP <=> Uracil. UMP + Diphosphate <=> Uracil + 5-Phospho-alpha-D-ribose 1-diphosphate (R00966, EC 2.4.2.9). Catalysed by uracil phosphoribosyltransferase: upp (Btheta7330_00283).
- UMP <=> Uridine. UTP + Uridine <=> UDP + UMP (R00967). Catalysed by uridine kinase: udk, thrZ.
- UMP <=> Uridine. GTP + Uridine <=> GDP + UMP (R00968, EC 2.7.1.48). Catalysed by uridine kinase: udk, thrZ.
- UMP <=> Uridine. ITP + Uridine <=> IDP + UMP (R00970). Catalysed by uridine kinase: udk, thrZ.
- UMP <=> Uridine. dGTP + Uridine <=> dGDP + UMP (R01880). Catalysed by uridine kinase: udk, thrZ.
- UMP <=> Uridine. dTTP + Uridine <=> dTDP + UMP (R02097). Catalysed by uridine kinase: udk, thrZ.
- UMP <=> Uridine. dCTP + Uridine <=> dCDP + UMP (R02327). Catalysed by uridine kinase: udk, thrZ.
- UMP <=> Uridine. dUTP + Uridine <=> dUDP + UMP (R02332). Catalysed by uridine kinase: udk, thrZ.
- Thiamin diphosphate <=> Thiamin monophosphate. Thiamin diphosphate + H2O <=> Thiamin monophosphate + Orthophosphate (R00615, EC 3.6.1.-). Catalysed by ribosome biogenesis GTPase / thiamine phosphate phosphatase: rsgA_1, rsgA_2.
- Thiamin diphosphate <=> Thiamin triphosphate. Thiamin diphosphate + ADP <=> Thiamin triphosphate + AMP (R11319, EC 2.7.4.3). Catalysed by adenylate kinase: adk.
- Inositol 1-phosphate <=> myo-Inositol. Inositol 1-phosphate + H2O <=> myo-Inositol + Orthophosphate (R01185, EC 3.1.3.25). Catalysed by myo-inositol-1(or 4)-monophosphatase: suhB.
- 2-Polyprenyl-6-methoxy-1,4-benzoquinone <=> 2-Polyprenyl-3-methyl-6-methoxy-1,4-benzoquinone. 2-Polyprenyl-6-methoxy-1,4-benzoquinone + S-Adenosyl-L-methionine <=> 2-Polyprenyl-3-methyl-6-methoxy-1,4-benzoquinone + S-Adenosyl-L-homocysteine (R08774). Catalysed by demethylmenaquinone methyltransferase / 2-methoxy-6-polyprenyl-1,4-benzoquinol methylase: ubiE.
- Links Ubiquinol and Ubiquinone. 2 Ubiquinol + Oxygen + 4 H+ <=> 2 Ubiquinone + 2 H2O + 4 H+ (R11325, EC 7.1.1.7). Catalysed by cytochrome bd ubiquinol oxidase subunit I: cydA (Btheta7330_02841); cytochrome bd ubiquinol oxidase subunit II: cydB (Btheta7330_02840).
- meso-2,6-Diaminoheptanedioate <=> UDP-N-acetylmuramoyl-L-alanyl-gamma-D-glutamyl-meso-2,6-diaminopimelate. ATP + UDP-N-acetylmuramoyl-L-alanyl-D-glutamate + meso-2,6-Diaminoheptanedioate <=> ADP + Orthophosphate + UDP-N-acetylmuramoyl-L-alanyl-gamma-D-glutamyl-meso-2,6-diaminopimelate (R02788, EC 6.3.2.13). Catalysed by UDP-N-acetylmuramoyl-L-alanyl-D-glutamate--2,6-diaminopimelate ligase: murE (Btheta7330_04843).
- UDP-N-acetylmuramoyl-L-alanyl-gamma-D-glutamyl-meso-2,6-diaminopimelate <=> UDP-N-acetylmuramoyl-L-alanyl-D-glutamyl-6-carboxy-L-lysyl-D-alanyl-D-alanine. ATP + UDP-N-acetylmuramoyl-L-alanyl-gamma-D-glutamyl-meso-2,6-diaminopimelate + D-Alanyl-D-alanine <=> ADP + Orthophosphate + UDP-N-acetylmuramoyl-L-alanyl-D-glutamyl-6-carboxy-L-lysyl-D-alanyl-D-alanine (R04617, EC 6.3.2.10). Catalysed by Alr-MurF fusion protein: alr (Btheta7330_04123); UDP-N-acetylmuramoyl-tripeptide--D-alanyl-D-alanine ligase: murF (Btheta7330_04643).
- UDP-N-acetylmuramoyl-L-alanyl-D-glutamyl-6-carboxy-L-lysyl-D-alanyl-D-alanine <=> Undecaprenyl-diphospho-N-acetylmuramoyl-L-alanyl-D-glutamyl-meso-2,6-diaminopimeloyl-D-alanyl-D-alanine. UDP-N-acetylmuramoyl-L-alanyl-D-glutamyl-6-carboxy-L-lysyl-D-alanyl-D-alanine + di-trans,poly-cis-Undecaprenyl phosphate <=> UMP + Undecaprenyl-diphospho-N-acetylmuramoyl-L-alanyl-D-glutamyl-meso-2,6-diaminopimeloyl-D-alanyl-D-alanine (R05630, EC 2.7.8.13). Catalysed by phospho-N-acetylmuramoyl-pentapeptide-transferase: mraY (Btheta7330_04844).
- Undecaprenyl-diphospho-N-acetylmuramoyl-L-alanyl-D-glutamyl-meso-2,6-diaminopimeloyl-D-alanyl-D-alanine <=> Undecaprenyl-diphospho-N-acetylmuramoyl-(N-acetylglucosamine)-L-alanyl-D-glutamyl-meso-2,6-diaminopimeloyl-D-alanyl-D-alanine. Undecaprenyl-diphospho-N-acetylmuramoyl-L-alanyl-D-glutamyl-meso-2,6-diaminopimeloyl-D-alanyl-D-alanine + UDP-N-acetyl-alpha-D-glucosamine <=> Undecaprenyl-diphospho-N-acetylmuramoyl-(N-acetylglucosamine)-L-alanyl-D-glutamyl-meso-2,6-diaminopimeloyl-D-alanyl-D-alanine + UDP (R05032, EC 2.4.1.227). Catalysed by UDP-N-acetylglucosamine--N-acetylmuramyl-(pentapeptide) pyrophosphoryl-undecaprenol N-acetylglucosamine transferase: murG (Btheta7330_04847).
- Sucrose <=> D-Glucose + D-Fructose. Sucrose + H2O <=> D-Fructose + D-Glucose (R00801, EC 3.2.1.20, 3.2.1.26). Catalysed by alpha-glucosidase: yicI_1 (Btheta7330_00033), Btheta7330_00616, Btheta7330_00620, Btheta7330_01141, Btheta7330_02273, Btheta7330_03232, yicI_5 (Btheta7330_05001), Btheta7330_05008, Btheta7330_05136; beta-fructofuranosidase: scrB (Btheta7330_01254).
- Cellobiose <=> D-Glucose. Cellobiose + H2O <=> 2 D-Glucose (R00306, EC 3.2.1.21). Catalysed by beta-glucosidase: xyl3A_1, bglX_1, bglX_2, xyl3A_2, bglX_3, bglX_4, bglX_5, bglB_2.
- Cellodextrin <=> Cellobiose. Cellodextrin + (n-2) H2O <=> (n-2) D-Glucose + Cellobiose (R02887, EC 3.2.1.21). Catalysed by beta-glucosidase: xyl3A_1, bglX_1, bglX_2, xyl3A_2, bglX_3, bglX_4, bglX_5, bglB_2.
- beta-D-Glucoside <=> D-Glucose. beta-D-Glucoside + H2O <=> D-Glucose + ROH (R03527, EC 3.2.1.21). Catalysed by beta-glucosidase: xyl3A_1, bglX_1, bglX_2, xyl3A_2, bglX_3, bglX_4, bglX_5, bglB_2.
- L-Xylulose <=> L-Xylulose 1-phosphate. ATP + L-Xylulose <=> ADP + L-Xylulose 1-phosphate (R01902, EC 2.7.1.5). Catalysed by rhamnulokinase: rhaB_1 (Btheta7330_01954), rhaB_2 (Btheta7330_04525).
- L-Xylulose 1-phosphate <=> Glycolaldehyde. L-Xylulose 1-phosphate <=> Glycerone phosphate + Glycolaldehyde (R01785, EC 4.1.2.19). Catalysed by rhamnulose-1-phosphate aldolase: rhaD (Btheta7330_04522).
- L-Arabinose <=> L-Ribulose (R01761, EC 5.3.1.4). Catalysed by L-arabinose isomerase: araA (Btheta7330_03027).
- Phenylacetyl-CoA <=> Phenylacetic acid. Phenylacetyl-CoA + H2O <=> Phenylacetic acid + CoA (R09840, EC 3.1.2.-). Catalysed by acyl-CoA thioesterase: paaI (Btheta7330_04957).
- 3-Hydroxyanthranilate <=> Cinnavalininate. 2 3-Hydroxyanthranilate + 4 Oxygen <=> Cinnavalininate + 2 Superoxide + 2 Hydrogen peroxide + 2 H+ (R02670, EC 1.11.1.6). Catalysed by catalase: katA (Btheta7330_01076).
- Nicotinate D-ribonucleotide <=> Nicotinate. Nicotinate D-ribonucleotide + Diphosphate + ADP + Orthophosphate <=> Nicotinate + 5-Phospho-alpha-D-ribose 1-diphosphate + ATP + H2O + H+ (R01724, EC 6.3.4.21). Catalysed by nicotinate phosphoribosyltransferase: pncB (Btheta7330_01099).
- Nicotinate D-ribonucleotide <=> Deamino-NAD+. Deamino-NAD+ + H2O <=> AMP + Nicotinate D-ribonucleotide (R03004, EC 3.6.1.22). Catalysed by NAD+ diphosphatase: nudC (Btheta7330_01524).
- Nicotinate D-ribonucleotide <=> Nicotinate D-ribonucleoside. Nicotinate D-ribonucleotide + H2O <=> Nicotinate D-ribonucleoside + Orthophosphate (R03346, EC 3.1.3.5). Catalysed by 5'-nucleotidase: yfkN_2; 5'/3'-nucleotidase: surE.
- Nicotinate D-ribonucleoside <=> Nicotinate. Nicotinate D-ribonucleoside + Orthophosphate <=> Nicotinate + alpha-D-Ribose 1-phosphate + H+ (R02295, EC 2.4.2.1). Catalysed by purine-nucleoside phosphorylase: punA.
- NAD+ <=> NADP+. ATP + NAD+ <=> ADP + NADP+ (R00104, EC 2.7.1.23). Catalysed by NAD+ kinase: ppnK (Btheta7330_00510).
- NAD+ <=> Nicotinamide. NAD+ + Histone N6-acetyl-L-lysine + H2O <=> Nicotinamide + Histone-L-lysine + O-Acetyl-ADP-ribose + H+ (R10633, EC 2.3.1.286). Catalysed by NAD-dependent protein deacetylase/lipoamidase: cobB (Btheta7330_00122).
- NAD+ <=> Nicotinamide. NAD+ + Protein N6-acetyl-L-lysine + H2O <=> Nicotinamide + Protein lysine + O-Acetyl-ADP-ribose + H+ (R10634, EC 2.3.1.286). Catalysed by NAD-dependent protein deacetylase/lipoamidase: cobB.
- dGDP <=> dGTP. dGTP + Pyruvate <=> dGDP + Phosphoenolpyruvate (R01858, EC 2.7.1.40). Catalysed by pyruvate kinase: pyk.
- dGDP <=> dGMP. ATP + dGMP <=> ADP + dGDP (R02090, EC 2.7.4.8). Catalysed by guanylate kinase: gmk.
- dCDP <=> dCMP. ATP + dCMP <=> ADP + dCDP (R01665, EC 2.7.4.25). Catalysed by CMP/dCMP kinase: cmk.
- Links Enzyme N6-(lipoyl)lysine + 4-Methyl-2-oxopentanoate and [Dihydrolipoyllysine-residue (2-methylpropanoyl)transferase] S-(3-methylbutanoyl)dihydrolipoyllysine. 4-Methyl-2-oxopentanoate + Enzyme N6-(lipoyl)lysine <=> [Dihydrolipoyllysine-residue (2-methylpropanoyl)transferase] S-(3-methylbutanoyl)dihydrolipoyllysine + CO2 (R01702, EC 1.2.4.4). Catalysed by 2-oxoisovalerate dehydrogenase E1 component: bfmBAB.
- 1,4-beta-D-Mannan <=> D-Mannose. 1,4-beta-D-Mannan + (n-1) H2O <=> n D-Mannose (R01332, EC 3.2.1.78). Catalysed by mannan endo-1,4-beta-mannosidase: manA (Btheta7330_00589).
- L-Galactose <=> L-Galactono-1,5-lactone. L-Galactose + NADP+ <=> L-Galactono-1,5-lactone + NADPH + H+ (R12156, EC 1.1.1.-). Catalysed by L-galactose 1-dehydrogenase (NADP+): fdh (Btheta7330_04671).
- L-Galactono-1,5-lactone <=> L-Galactonate. L-Galactono-1,5-lactone + H2O <=> L-Galactonate (R12155, EC 3.1.1.-). Catalysed by L-galactono-1,5-lactonase: Btheta7330_04670.
- L-Galactonate <=> D-Tagaturonate. L-Galactonate + NAD+ <=> D-Tagaturonate + NADH + H+ (R12146, EC 1.1.1.414). Catalysed by L-galactonate 5-dehydrogenase: yjmD_2 (Btheta7330_04668).
- L-Alanine <=> Pyruvate. L-Alanine + NAD+ + H2O <=> Pyruvate + Ammonia + NADH + H+ (R00396, EC 1.4.1.1). Catalysed by alanine dehydrogenase: ald (Btheta7330_01514).
- L-Alanine <=> L-Aspartate. L-Aspartate <=> L-Alanine + CO2 (R00397, EC 4.1.1.12). Catalysed by aspartate 4-decarboxylase: asD.
- L-Alanine <=> D-Alanine (R00401, EC 5.1.1.1). Catalysed by Alr-MurF fusion protein: alr.
- Indole <=> L-Tryptophan. L-Tryptophan + H2O <=> Indole + Pyruvate + Ammonia (R00673, EC 4.1.99.1). Catalysed by tryptophanase: tpl (Btheta7330_01722).
- Indole <=> L-Tryptophan. L-Serine + Indole <=> L-Tryptophan + H2O (R00674, EC 4.2.1.20). Catalysed by tryptophan synthase alpha chain: trpA; tryptophan synthase beta chain: trpB_1; tryptophan synthase beta chain: trpB_2.
- Pyridoxal phosphate <=> Pyridoxamine phosphate. Pyridoxamine phosphate + H2O + Oxygen <=> Pyridoxal phosphate + Ammonia + Hydrogen peroxide (R00277, EC 1.4.3.5). Catalysed by pyridoxamine 5'-phosphate oxidase: pdxH.
- Pyridoxamine phosphate <=> Pyridoxamine. ATP + Pyridoxamine <=> ADP + Pyridoxamine phosphate (R02493, EC 2.7.1.35). Catalysed by pyridoxine kinase: pdxK.
- O-Phospho-L-serine <=> L-Cysteine. O-Phospho-L-serine + Hydrogen sulfide <=> L-Cysteine + Orthophosphate (R07274, EC 2.5.1.47). Catalysed by cysteine synthase: cysK1_1, cysK1_2.
- Thymidine <=> dTMP. ATP + Thymidine <=> ADP + dTMP (R01567, EC 2.7.1.21). Catalysed by thymidine kinase: tdk (Btheta7330_00767).
- dTTP <=> dTMP. dTTP + H2O <=> dTMP + Diphosphate (R11323, EC 3.6.1.-). Catalysed by nucleoside triphosphate pyrophosphatase: maf.
- Thymidine <=> dTMP. dTMP + H2O <=> Thymidine + Orthophosphate (R01569, EC 3.1.3.5, 3.1.3.-). Catalysed by 5'-nucleotidase: yfkN_2; 5'/3'-nucleotidase: surE; pyrimidine 5'-nucleotidase: yfnB.
- 7,8-Diaminononanoate <=> 8-Amino-7-(carboxyamino)nonanoate. 7,8-Diaminononanoate + CO2 <=> 8-Amino-7-(carboxyamino)nonanoate (R12933, EC 6.3.3.3). Catalysed by dethiobiotin synthetase: bioD1.
- Biotin <=> Biotinyl-5'-AMP. ATP + Biotin <=> Diphosphate + Biotinyl-5'-AMP (R01074, EC 6.3.4.15). Catalysed by BirA family transcriptional regulator, biotin operon repressor / biotin---[acetyl-CoA-carboxylase] ligase: birA (Btheta7330_00804).
- Biotinyl-5'-AMP <=> Holo-[carboxylase]. Biotinyl-5'-AMP + Apo-[carboxylase] <=> AMP + Holo-[carboxylase] (R05145, EC 6.3.4.15). Catalysed by BirA family transcriptional regulator, biotin operon repressor / biotin---[acetyl-CoA-carboxylase] ligase: birA.
- HCO3- <=> CO2. HCO3- + H+ <=> CO2 + H2O (R10092, EC 4.2.1.1). Catalysed by carbonic anhydrase: mtcA1 (Btheta7330_01336).
- Starch <=> alpha-D-Glucose. Starch + H2O <=> D-Glucose + Starch (R01790, EC 3.2.1.3). Catalysed by glucan 1,4-alpha-glucosidase: Btheta7330_03397, Btheta7330_04593.
- Starch <=> Dextrin. Starch <=> Dextrin + Maltose (R02112, EC 3.2.1.1). Catalysed by alpha-amylase: Btheta7330_03297, Btheta7330_04598; alpha-amylase: Btheta7330_03795.
- Maltodextrin <=> Maltose. Maltodextrin + H2O <=> Maltose (R11262, EC 3.2.1.1). Catalysed by alpha-amylase: Btheta7330_03297, Btheta7330_04598; alpha-amylase: Btheta7330_03795.
- Maltose <=> D-Glucose. Maltose + H2O <=> 2 D-Glucose (R00028, EC 3.2.1.20). Catalysed by alpha-glucosidase: yicI_1, Btheta7330_00616, Btheta7330_00620, Btheta7330_01141, Btheta7330_02273, Btheta7330_03232, yicI_5, Btheta7330_05008, Btheta7330_05136.
- Maltose <=> D-Glucose. Amylose + n D-Glucose <=> n Maltose (R05196, EC 2.4.1.25). Catalysed by 4-alpha-glucanotransferase: malQ.
- Tetrahydrobiopterin <=> 7,8-Dihydrobiopterin. Tetrahydrobiopterin + NADP+ <=> 7,8-Dihydrobiopterin + NADPH + H+ (R11765, EC 1.5.1.3). Catalysed by dihydrofolate reductase: folA.
- Naringenin 7-O-beta-D-glucoside <=> Naringin. Naringin + H2O <=> Naringenin 7-O-beta-D-glucoside + beta-L-Rhamnose (R13064, EC 3.2.1.40). Catalysed by alpha-L-rhamnosidase: nanB, Btheta7330_04149, Btheta7330_04382, Btheta7330_04383.
- Naringenin <=> Naringenin 7-O-beta-D-glucoside. Naringenin 7-O-beta-D-glucoside + H2O <=> Naringenin + beta-D-Glucose (R13081, EC 3.2.1.21). Catalysed by beta-glucosidase: xyl3A_1, bglX_1, bglX_2, xyl3A_2, bglX_3, bglX_4, bglX_5, bglB_2.
- (S)-4-Hydroxymandelonitrile <=> Dhurrin. Dhurrin + H2O <=> (S)-4-Hydroxymandelonitrile + beta-D-Glucose (R10035, EC 3.2.1.21). Catalysed by beta-glucosidase: xyl3A_1, bglX_1, bglX_2, xyl3A_2, bglX_3, bglX_4, bglX_5, bglB_2.
- 3-Dehydrosphinganine <=> Oxidized ceramide. 3-Dehydrosphinganine + Acyl-CoA <=> Oxidized ceramide + CoA (R13552, EC 2.3.1.-). Catalysed by bacterial ceramide synthase: Btheta7330_00088.
- N-Acylsphingosine <=> Glucosylceramide. Glucosylceramide + H2O <=> D-Glucose + N-Acylsphingosine (R01498, EC 3.2.1.45). Catalysed by glucosylceramidase: Btheta7330_00654, Btheta7330_04987.
- Galactosylceramide <=> GM4. Galactosylceramide + N-Acetylneuraminate <=> GM4 + H2O (R04018, EC 3.2.1.18). Catalysed by sialidase-1: Btheta7330_02907.
- Galactosylceramide <=> Sulfatide. Sulfatide + H2O <=> Galactosylceramide + Sulfate (R04856, EC 3.1.6.1). Catalysed by arylsulfatase: Btheta7330_01094.
- (GalNAc)2 (GlcA)1 (S)2 <=> DWA-2. G12336 + H2O <=> DWA-2 + N-Acetylgalactosamine 4-sulfate (R07825, EC 3.2.1.35). Catalysed by hyaluronoglucosaminidase: Btheta7330_03705.
- Propanoate <=> Propanoyl-CoA. ATP + Propanoate + CoA <=> ADP + Orthophosphate + Propanoyl-CoA (R00920, EC 6.2.1.13). Catalysed by acetate---CoA ligase (ADP-forming): Btheta7330_00173.
- Propanoate <=> Propanoyl-CoA. ATP + Propanoate + CoA <=> AMP + Diphosphate + Propanoyl-CoA (R00925, EC 6.2.1.1). Catalysed by acetyl-CoA synthetase: acsA.
- Propanoate <=> Propanoyl phosphate. ATP + Propanoate <=> ADP + Propanoyl phosphate (R01353, EC 2.7.2.1). Catalysed by acetate kinase: ackA.
- D-Tagatose 6-phosphate <=> D-Tagatose 1,6-bisphosphate. D-Tagatose 6-phosphate + ATP <=> D-Tagatose 1,6-bisphosphate + ADP (R03236, EC 2.7.1.11). Catalysed by 6-phosphofructokinase 1: pfkA_1, pfkA_2; ATP-dependent phosphofructokinase / diphosphate-dependent phosphofructokinase: pfkA_4.
- D-Tagatose 6-phosphate <=> D-Tagatose 1,6-bisphosphate. CTP + D-Tagatose 6-phosphate <=> CDP + D-Tagatose 1,6-bisphosphate (R03237, EC 2.7.1.11). Catalysed by 6-phosphofructokinase 1: pfkA_1, pfkA_2.
- D-Tagatose 6-phosphate <=> D-Tagatose 1,6-bisphosphate. UTP + D-Tagatose 6-phosphate <=> UDP + D-Tagatose 1,6-bisphosphate (R03238, EC 2.7.1.11). Catalysed by 6-phosphofructokinase 1: pfkA_1, pfkA_2.
